Glycolysis / Gluconeogenesis in Homo sapiens
Subsystem of Generic genome-scale metabolic model of Homo sapiens (WalhoutLab/eFPA), a genome-scale metabolic model of Homo sapiens. It holds 41 reactions and 81 genes.

- ethanol + NAD+ => acetaldehyde + H+ + NADH in the cytosol. HMR_3905 (EC 1.1.1.1, 1.1.1.71), encoded by ADHFE1 or ADH6 or PTGR3 or ADH1A or ADH7 or ADH1B or ADH5 or ADH4 or ADH1C. PMID 10868354, 12491384, 12818203, 14674758, 15289102, 15299346, 15327949, 15682493, 15713978.
- acetaldehyde + H2O + NADP+ => acetate + 2 H+ + NADPH in the cytosol. HMR_4283 (EC 1.2.1.5), encoded by ALDH3B1 or ALDH3A1 or ALDH3B2 or ALDH1A3. PMID 16411662, 2060039, 7779080, 8155713, 8605195, 9228057.
- acetate + ATP + CoA => acetyl-CoA + AMP + PPi in the cytosol. HMR_4097 (EC 6.2.1.1), encoded by ACSS2. PMID 10843999, 11150295, 2884217, 4737256, 5995.
- acetate + ATP + H+ => acetyl adenylate + PPi in the cytosol. HMR_4133 (EC 6.2.1.1), encoded by ACSS2. PMID 10843999, 14086739, 238571, 2901103.
- acetyl adenylate + CoA => acetyl-CoA + AMP + H+ in the cytosol. HMR_4108 (EC 6.2.1.1), encoded by ACSS2. PMID 10843999, 14086739, 238571, 2901103.
- ethanol + NADP+ => acetaldehyde + H+ + NADPH in the cytosol. HMR_3907 (EC 1.1.1.2), encoded by AKR1A1.
- CoA + NAD+ + pyruvate => acetyl-CoA + CO2 + NADH in the mitochondria. HMR_4137 (EC 1.2.4.1, 2.3.1.12, 1.8.1.4, 1.2.1.51), encoded by DLD and PDHX and PDHA1 and DLAT and PDHA2 and PDHB. PMID 11079566, 2643922, 8548923.
- H+ + NADH + pyruvate <=> L-lactate + NAD+ in the peroxisome. HMR_4281 (EC 1.1.1.27), encoded by LDHB or LDHA or UEVLD or LDHC or LDHAL6A or LDHAL6B. PMID 12042361, 17045662, 7449128, 9927705.
- acetaldehyde + H2O + NAD+ => acetate + 2 H+ + NADH in the mitochondria. HMR_8357 (EC 1.2.1.3), encoded by ALDH3A2 or ALDH2 or ALDH1B1 or ALDH9A1 or ALDH7A1.
- acetate + ATP + CoA => acetyl-CoA + AMP + PPi in the mitochondria. HMR_4099 (EC 6.2.1.1), encoded by ACSS3 or ACSS1. PMID 10843999, 11150295, 2884217, 4737256, 5995.
- H2O + methylglyoxal + NADP+ => 2 H+ + NADPH + pyruvate in the cytosol. HMR_4360 (EC 1.2.1.49), encoded by PTGR3. PMID 20958, 4383524, 4391087, 6014, 7107625, 7107626, 7144586, 7763257, 7993370.
- H+ + NADH + pyruvate <=> L-lactate + NAD+ in the cytosol. HMR_4388 (EC 1.1.1.27), encoded by LDHB or LDHA or UEVLD or LDHC or LDHAL6A or LDHAL6B. PMID 12042361, 17045662, 7449128, 9927705.
- 2-phospho-D-glycerate <=> H2O + PEP in the cytosol. HMR_4363 (EC 4.2.1.11), encoded by ENO1 or ENO3 or ENO2. PMID 3536714, 7357031.
- ADP + H+ + PEP => ATP + pyruvate in the cytosol. HMR_4358 (EC 2.7.1.40), encoded by PKM or TMEM54 or PKLR or HCN3. PMID 1009117, 7154942.
- 2-phospho-D-glycerate <=> 3-phospho-D-glycerate in the cytosol. HMR_4365 (EC 5.4.2.11), encoded by PGAM2 or PGAM1 or BPGM or PGAM4. PMID 2840859, 6322090, 9688259.
- 1,3-bisphospho-D-glycerate + ADP <=> 3-phospho-D-glycerate + ATP in the cytosol. HMR_4368 (EC 2.7.2.3), encoded by CRISP3 or PGK1 or MIA3 or PGK2. PMID 367367, 4203909.
- 1,3-bisphospho-D-glycerate + H2O => 3-phospho-D-glycerate + H+ + Pi in the cytosol. HMR_4370 (EC 3.6.1.7), encoded by ACYP1 or ACYP2.
- 1,3-bisphospho-D-glycerate => 2,3-bisphospho-D-glycerate + H+ in the cytosol. HMR_4371 (EC 5.4.2.1, 5.4.2.4), encoded by PGAM2 or PGAM1 or BPGM or PGAM4.
- 2,3-bisphospho-D-glycerate + H2O => 3-phospho-D-glycerate + Pi in the cytosol. HMR_4372 (EC 3.1.3.13), encoded by BPGM.
- 1,3-bisphospho-D-glycerate + H+ + NADH <=> GAP + NAD+ + Pi in the cytosol. HMR_4373 (EC 1.2.1.12), encoded by GAPDHS or GAPDH. PMID 12027953, 14993695, 3370218, 7144574.
- DHAP + GAP <=> fructose-1,6-bisphosphate in the cytosol. HMR_4375 (EC 4.1.2.13), encoded by ALDOC or ALDOB or ALDOA or LOC112694756. PMID 10641038, 10797566, 12417303, 12676688, 1392515, 2752067.
- fructose-1,6-bisphosphate + H2O => fructose-6-phosphate + Pi in the cytosol. HMR_4377 (EC 3.1.3.11), encoded by FBP2 or FBP1. PMID 15295071, 214743, 3032541.
- ATP + fructose-6-phosphate => ADP + fructose-1,6-bisphosphate + H+ in the cytosol. HMR_4379 (EC 2.7.1.11), encoded by PFKP or PFKL or PFKM. PMID 12049998, 5667967.
- fructose-6-phosphate + UTP => fructose-1,6-bisphosphate + H+ + UDP in the cytosol. HMR_4301 (EC 2.7.1.11), encoded by PFKP or PFKL or PFKM or CFAP410. PMID 11945275, 4276999.
- fructose-6-phosphate <=> glucose-6-phosphate in the cytosol. HMR_4381 (EC 5.3.1.9), encoded by GPI. PMID 2272676, 2843500.
- glucose-1-phosphate <=> glucose-6-phosphate in the cytosol. HMR_4396 (EC 5.4.2.2, 5.4.2.5, 5.4.2.6, 5.2.2.2), encoded by PGM1 or PGM5 or PGM2. PMID 600270.
- beta-D-glucose-6-phosphate <=> glucose-6-phosphate in the cytosol. Alpha-D-Glucose 6-Phosphate Ketol-Isomerase (EC 5.3.1.9), encoded by GPI.
- beta-D-glucose-6-phosphate <=> fructose-6-phosphate in the cytosol. Beta-D-Glucose 6-Phosphate Ketol-Isomerase (EC 5.3.1.9), encoded by GPI.
- DHAP <=> GAP in the cytosol. HMR_4391 (EC 5.3.1.1), encoded by TPI1. PMID 1168838, 15262334, 15522269, 1959537, 2339591.
- H+ + lipoamide + pyruvate => CO2 + S-acetyldihydrolipoamide in the mitochondria. HMR_6410 (EC 1.2.4.1), encoded by (PDHA1 and PDHB) or (PDHA2 and PDHB). PMID 18032470, 2323578, 2748588.
- CoA + S-acetyldihydrolipoamide => acetyl-CoA + dihydrolipoamide in the mitochondria. HMR_6412 (EC 2.3.1.12), encoded by (DLD and PDHA1 and DLAT and PDHB) or (DLD and DLAT and PDHA2 and PDHB). PMID 12108679, 14741190.
- beta-D-glucose <=> glucose in the cytosol. HMR_7745 (EC 5.1.3.3), encoded by GALM.
- ATP + glucose => ADP + glucose-6-phosphate + H+ in the cytosol. HMR_4394 (EC 2.7.1.1, 2.7.1.2, 2.7.1.147), encoded by GCK or HKDC1 or HK1 or ADPGK or HK2 or HK3. PMID 16906315, 7061426, 7150652, 8717435.
- ATP + beta-D-glucose => ADP + beta-D-glucose-6-phosphate + H+ in the cytosol. HMR_7746 (EC 2.7.1.1, 2.7.1.2), encoded by GCK or HKDC1 or HK1 or HK2 or HK3.
- ADP + beta-D-glucose => AMP + beta-D-glucose-6-phosphate + H+ in the cytosol. HMR_7747 (EC 2.7.1.147), encoded by ADPGK.
- ethanol + H2O2 => acetaldehyde + 2 H2O in the peroxisome. HMR_8360 (EC 1.11.1.6), encoded by CAT.
- ethanol + H+ + NADPH + O2 => acetaldehyde + 2 H2O + NADP+ in the cytosol. HMR_8757, encoded by CYP2E1.
- FAD [mitochondria] + sn-glycerol-3-phosphate [cytosol] => DHAP [cytosol] + FADH2 [mitochondria]. Glycerol-3-Phosphate Dehydrogenase (FAD), Mitochondrial (EC 1.1.99.5), encoded by GPD2. PMID 11385633, 8549872.
- DHAP + erythrose-4-phosphate => sedoheptulose-1,7-bisphosphate in the cytosol. HMR_4355 (EC 4.1.2.13), encoded by ALDOC or ALDOB or ALDOA or LOC112694756. PMID 10214945, 2198022, 4052378, 4084320, 6952783.
- glucose-6-phosphate + H2O => glucose + Pi in the endoplasmic reticulum. HMR_4521 (EC 3.1.3.9), encoded by G6PC1 or G6PC3 or G6PC2. PMID 12101013, 12485600, 1662952, 6291517, 6321405, 6935637.
- carbamoyl-phosphate + glucose => CO2 + glucose-6-phosphate + NH3 in the endoplasmic reticulum. HMR_8652 (EC 3.1.3.9), encoded by G6PC1 or G6PC3 or G6PC2.